A KEGG organism pathway
Organism: Vibrio anguillarum NB10 (Prokaryotes > Bacteria > other Gammaproteobacteria > Vibrio)
Projected from a reference pathway through KEGG orthologs, so not all of it need apply to this organism.

Reaction sequence 1:
Step 1: Sulfate => Adenylyl sulfate. ATP + Sulfate <=> Diphosphate + Adenylyl sulfate (R00529, EC 2.7.7.4). Catalysed by sulfate adenylyltransferase subunit 1: cysN (VANGNB10_cI2310c); sulfate adenylyltransferase subunit 2: cysD (VANGNB10_cI2311c).
Step 2: Adenylyl sulfate => 3'-Phosphoadenylyl sulfate. ATP + Adenylyl sulfate <=> ADP + 3'-Phosphoadenylyl sulfate (R00509, EC 2.7.1.25). Catalysed by adenylylsulfate kinase: cysC (VANGNB10_cI2309c).
Step 3: 3'-Phosphoadenylyl sulfate => Sulfite. Thioredoxin + 3'-Phosphoadenylyl sulfate <=> Thioredoxin disulfide + Sulfite + Adenosine 3',5'-bisphosphate (R02021, EC 1.8.4.8). Catalysed by phosphoadenosine phosphosulfate reductase: cysH (VANGNB10_cI0264).
Step 4: Sulfite => Hydrogen sulfide. Hydrogen sulfide + 3 NADP+ + 3 H2O <=> Sulfite + 3 NADPH + 3 H+ (R00858, EC 1.8.1.2). Catalysed by sulfite reductase (NADPH) flavoprotein alpha-component: cysJ (VANGNB10_cI0262); sulfite reductase (NADPH) hemoprotein beta-component: cysI (VANGNB10_cI0263).

Further reactions:
* Hydrogen sulfide => L-Cysteine. O-Acetyl-L-serine + Hydrogen sulfide <=> L-Cysteine + Acetate (R00897, EC 2.5.1.47). Catalysed by cysteine synthase: cysK (VANGNB10_cI0842c), VANGNB10_cI1800.

This pathway is Sulfur cycle - Vibrio anguillarum NB10.
KEGG pathway vau01320
Class: Pathway map

Sulfur is one of the six most common chemical elements CHNOPS that constitute living organisms. This map shows a biogeochemical cycle of sulfur compounds and how different microorganisms are responsible for chemical transformations under different environments including atmospheric, hydrospheric and lithospheric environments. Details of chemical reactions and responsible enzymes are shown in map00920 for Sulfur metabolism. Here chemical transformations are represented by KEGG modules, including sulfur reduction from elemental sulfur to hydrogen sulfide by sulfur-reducing bacteria and archaea, sulfide oxidation from hydrogen sulfide to elemental sulfur by sulfur-oxidizing phototrophs, sulfur oxidataion from thiosulfate to sulfate by sulfur-oxidizing chemotrophs, dissimilatory sulfate reduction by sulfate-reducing bacteria and archaea, and assimilatory sulfate reduction by both prokaryotes and eukaryotes excluding animals.

Modules complete in this genome:
* Cysteine biosynthesis, serine => cysteine (M00021)
* Assimilatory sulfate reduction, sulfate => H2S (M00176)
